Cardiolipin Biosynthesis CL(i-12:0/i-21:0/a-21:0/i-20:0) (SMP0054057, PW054965)

Organism: Homo sapiens
Category: Disease

Summary
Cardiolipin (CL) is an important component of the inner mitochondrial membrane where it constitutes about 20% of the total lipid composition. It is essential for the optimal function of numerous enzymes that are involved in mitochondrial energy metabolism. (Wikipedia) Cardiolipin biosynthesis occurs mainly in the mitochondria, but there also exists an alternative synthesis route for CDP-diacylglycerol that takes place in the endoplasmic reticulum. This second route may supplement this pathway. All membrane-localized enzymes are coloured dark green in the image. First, dihydroxyacetone phosphate (or glycerone phosphate) from glycolysis is used by the cytosolic enzyme glycerol-3-phosphate dehydrogenase [NAD(+)] to synthesize sn-glycerol 3-phosphate. Second, the mitochondrial outer membrane enzyme glycerol-3-phosphate acyltransferase esterifies an acyl-group to the sn-1 position of sn-glycerol 3-phosphate to form 1-acyl-sn-glycerol 3-phosphate (lysophosphatidic acid or LPA). Third, the enzyme 1-acyl-sn-glycerol-3-phosphate acyltransferase converts LPA into phosphatidic acid (PA or 1,2-diacyl-sn-glycerol 3-phosphate) by esterifying an acyl-group to the sn-2 position of the glycerol backbone. PA is then transferred to the inner mitochondrial membrane to continue cardiolipin synthesis. Fourth, magnesium-dependent phosphatidate cytidylyltransferase catalyzes the conversion of PA into CDP-diacylglycerol. Fifth, CDP-diacylglycerol--glycerol-3-phosphate 3-phosphatidyltransferase synthesizes phosphatidylglycerophosphate (PGP). Sixth, phosphatidylglycerophosphatase and protein-tyrosine phosphatase dephosphorylates PGP to form phosphatidylglycerol (PG). Last, cardiolipin synthase catalyzes the synthesis of cardiolipin by transferring a phosphatidyl group from a second CDP-diacylglycerol to PG. It requires a divalent metal cation cofactor. Newly synthesized cardiolipins undergo remodeling, a process carried out by the enzyme tafazzin. A mutated tafazzin gene disrupts this post-synthetic remodeling and causes Barth syndrome (BTHS), an X-linked human disease (PMID: 16973164). BTHS patients seem to lack acyl specificity and consequently, many potential cardiolipin species can exist (PMID: 16226238).

Proteins
Phosphatidate cytidylyltransferase 2 (CDS2, O95674); Cardiolipin synthase (CRLS1, Q9UJA2); CDP-diacylglycerol--glycerol-3-phosphate 3-phosphatidyltransferase, mitochondrial (PGS1, Q32NB8); Glycerol-3-phosphate acyltransferase 1, mitochondrial (GPAM, Q9HCL2); Glycerol-3-phosphate dehydrogenase [NAD(+)], cytoplasmic (GPD1, P21695); Phosphatidylglycerophosphatase and protein-tyrosine phosphatase 1 (PTPMT1, Q8WUK0); 1-acyl-sn-glycerol-3-phosphate acyltransferase epsilon (AGPAT5, Q9NUQ2)

Metabolites
CDP-DG(a-21:0/i-20:0); CDP-DG(i-12:0/i-21:0); CL(i-12:0/i-21:0/a-21:0/i-20:0); Coenzyme A; Cytidine monophosphate; Cytidine triphosphate; Dihydroxyacetone phosphate; Glycerol 3-phosphate; Hydrogen Ion; Isododecanoyl-CoA; Isoheneicosanoyl-CoA; LPA(i-12:0/0:0); NAD; NADH; PA(i-12:0/i-21:0); PG(i-12:0/i-21:0); PGP(i-12:0/i-21:0); Phosphate; Pyrophosphate; Water

Steps
1. NADH + Dihydroxyacetone phosphate + Hydrogen Ion => NAD + Glycerol 3-phosphate; catalysed by Glycerol-3-phosphate dehydrogenase [NAD(+)], cytoplasmic (GPD1)
2. Isododecanoyl-CoA + Glycerol 3-phosphate => Coenzyme A + LPA(i-12:0/0:0); catalysed by Glycerol-3-phosphate acyltransferase 1, mitochondrial (GPAM)
3. LPA(i-12:0/0:0) + Isoheneicosanoyl-CoA => Coenzyme A + PA(i-12:0/i-21:0); catalysed by 1-acyl-sn-glycerol-3-phosphate acyltransferase epsilon (AGPAT5)
4. Cytidine triphosphate + PA(i-12:0/i-21:0) => CDP-DG(i-12:0/i-21:0) + Pyrophosphate; catalysed by Phosphatidate cytidylyltransferase 2 (CDS2); EC 2.7.7.41
5. CDP-DG(i-12:0/i-21:0) + Glycerol 3-phosphate => Cytidine monophosphate + PGP(i-12:0/i-21:0); catalysed by CDP-diacylglycerol--glycerol-3-phosphate 3-phosphatidyltransferase, mitochondrial (PGS1); EC 2.7.8.5
6. Water + PGP(i-12:0/i-21:0) => Phosphate + PG(i-12:0/i-21:0); catalysed by Phosphatidylglycerophosphatase and protein-tyrosine phosphatase 1 (PTPMT1)
7. CDP-DG(a-21:0/i-20:0) + PG(i-12:0/i-21:0) => Cytidine monophosphate + CL(i-12:0/i-21:0/a-21:0/i-20:0); catalysed by Cardiolipin synthase (CRLS1)

Linked pathways
Glycolysis via Dihydroxyacetone phosphate

References
PMID 16678169, PMID 21173190, PMID 22409430, PMID 18238778, PMID 16460752, PMID 24549054, PMID 7772607, PMID 14702039, PMID 17974005